813.94 (emmamglass/Bacterial_Pathogens_GENRE_Database): Chlorocyclohexane and chlorobenzene degradation
Organism: Chlamydia trachomatis
4 reactions and 1 gene.
The model file names no subsystems; reactions are grouped by the subsystem or pathway that their identifiers have in BiGG, VMH, KEGG or MetaCyc, so a group may be only a fragment of its pathway.
Identifiers like dia:Dtpsy_1592 are KEGG genes, often of other species, which seem to stand in for this genome's matching genes.

reaction | equation | compartment | EC | gene rule | PMID
rxn20040_c: 1,3,4,6-Tetrachloro-1,4-cyclohexadiene chlorohydrolase | 1,3,4,6-Tetrachloro-1,4-cyclohexadiene + H2O <=> H+ + Cl- + 2,4,5-Trichloro-2,5-cyclohexadiene-1-ol | cytosol | 3.8.1.5 | dia:Dtpsy_1592 | -
rxn20041_c: LINB2-RXN | 2,4,5-Trichloro-2,5-cyclohexadiene-1-ol + H2O <=> Cl- + 2,5-Dichloro-2,5-cyclohexadiene-1,4-diol + H+ | cytosol | 3.8.1.5 | dia:Dtpsy_1592 | -
rxn07484_c: beta-hexachlorocyclohexane halidohydrolase | beta-BHC + H2O <=> beta-2,3,4,5,6-Pentachlorocyclohexanol + H+ + Cl- | cytosol | 3.8.1.5 | dia:Dtpsy_1592 | -
rxn07485_c: beta-2,3,4,5,6-Pentachlorocyclohexanol halidohydrolase | H2O + beta-2,3,4,5,6-Pentachlorocyclohexanol <=> beta-2,3,5,6-Tetrachloro-1,4-cyclohexanediol + H+ + Cl- | cytosol | 3.8.1.5 | dia:Dtpsy_1592 | -